EMBL GEMs Anaerococcus tetradius ATCC 35098: Alanine and Aspartate Metabolism
Organism: Anaerococcus tetradius ATCC 35098
5 reactions and 4 genes.
The model file names no subsystems; reactions are grouped by the subsystem or pathway that their identifiers have in BiGG, VMH, KEGG or MetaCyc, so a group may be only a fragment of its pathway.

1. Alanine racemase, EC 5.1.1.1
   L-Alanine ⇌ D-Alanine  (cytosol)
   Genes: WP_004835946.1

2. Aspartate semialdehyde dehydrogenase  irreversible, EC 1.2.1.11
   4-Phospho-L-aspartate + H+ + NADPH → L-Aspartate 4-semialdehyde + NADP+ + Phosphate  (cytosol)

3. Asparagine synthetase, EC 6.3.1.1
   L-Aspartate + ATP + Ammonium → AMP + L-Asparagine + H+ + Diphosphate  (cytosol)
   Genes: WP_004836855.1

4. L-aspartase, EC 4.3.1.1
   L-Aspartate → Fumarate + Ammonium  (cytosol)
   Genes: WP_004837546.1

5. Aspartate transaminase, EC 2.6.1.1
   2-Oxoglutarate + L-Aspartate ⇌ L-Glutamate + Oxaloacetate  (cytosol)
   Genes: WP_004836771.1

Genes: WP_004835946.1, WP_004836855.1, WP_004837546.1, WP_004836771.1